One subsystem of AGORA 1.03 Prevotella denticola F0289, a genome-scale metabolic model of Prevotella denticola F0289: 8 reactions and 10 genes.

1. Acetoacetyl Coenzyme A:Acetate Coa-Transferase, EC 6.2.1.16
   acetoacetate + ATP + CoA → Acetoacetyl-CoA + AMP + Diphosphate  (cytosol)
   Genes: g.3366.peg.728 or g.3366.peg.1851 or g.3366.peg.1057 or g.3366.peg.399

2. 2-Methylisocitrate Dehydratase, EC 4.2.1.99
   (Z)-but-2-ene-1,2,3-tricarboxylate + H2O ⇌ (2S,3R)-3-hydroxybutane-1,2,3-tricarboxylate  (cytosol)
   Genes: g.3366.peg.1504

3. 3-Oxopropanoate:NADP+ oxidoreductase (decarboxylating, CoA-acetylating)
   CoA + 3-oxopropanoate + NADP+ ⇌ H+ + Malonyl-CoA + NADPH  (cytosol)
   Genes: g.3366.peg.1769

4. Malonyl CoA pyruvate carboxytransferase
   Malonyl-CoA + pyruvate ⇌ Acetyl-CoA + Oxaloacetate  (cytosol)
   Genes: g.3366.peg.1579

5. S 2 Methyl 3 oxopropanoyl CoA pyruvate carboxyltransferase
   (S)-methylmalonyl-CoA(5-) + pyruvate ⇌ Oxaloacetate + Propanoyl-CoA  (cytosol)
   Genes: g.3366.peg.1579

6. Phosphate acetyltransferase, EC 2.3.1.222, 2.3.1.8
   phosphate + Propanoyl-CoA → CoA + Propanoyl phosphate  (cytosol)
   Genes: g.3366.peg.1037

7. Propionate kinase, EC 2.7.2.15
   ADP + Propanoyl phosphate ⇌ ATP + propionate  (cytosol)
   Genes: g.3366.peg.1788

8. 2-Oxobutanoate formate lyase, EC 2.3.1, 2.3.1.54
   2-Oxobutanoate + CoA → Formate + Propanoyl-CoA  (cytosol)
   Genes: g.3366.peg.736

Subsystem: Propanoate metabolism